Aminoacyl-tRNA biosynthesis - Lysinibacillus sp. CD3-6
KEGG pathway lyc00970
Organism: Lysinibacillus sp. CD3-6 (Prokaryotes > Bacteria > Bacilli > Lysinibacillus)
Derived from the reference map by orthology, which does not show that the pathway is active here.
Class: Genetic Information Processing > Translation

## Reactions
- L-Tyrosine => L-Tyrosyl-tRNA(Tyr). ATP + L-Tyrosine + tRNA(Tyr) <=> AMP + Diphosphate + L-Tyrosyl-tRNA(Tyr) (R02918, EC 6.1.1.1). Catalysed by tyrosyl-tRNA synthetase: tyrS (FH508_0018160).
- L-Alanine => L-Alanyl-tRNA. ATP + L-Alanine + tRNA(Ala) <=> AMP + Diphosphate + L-Alanyl-tRNA (R03038, EC 6.1.1.7). Catalysed by alanyl-tRNA synthetase: FH508_0000945, alaS (FH508_0016460).
- L-Arginine => L-Arginyl-tRNA(Arg). ATP + L-Arginine + tRNA(Arg) <=> AMP + Diphosphate + L-Arginyl-tRNA(Arg) (R03646, EC 6.1.1.19). Catalysed by arginyl-tRNA synthetase: argS (FH508_0002500).
- L-Asparagine => L-Asparaginyl-tRNA(Asn). ATP + L-Asparagine + tRNA(Asn) <=> AMP + Diphosphate + L-Asparaginyl-tRNA(Asn) (R03648, EC 6.1.1.22). Catalysed by asparaginyl-tRNA synthetase: asnS (FH508_0008410).
- L-Asparaginyl-tRNA(Asn) => L-Aspartyl-tRNA(Asn). L-Asparaginyl-tRNA(Asn) + L-Glutamate + Orthophosphate + ADP <=> L-Aspartyl-tRNA(Asn) + L-Glutamine + ATP + H2O (R04212, EC 6.3.5.6). Catalysed by aspartyl-tRNA(Asn)/glutamyl-tRNA(Gln) amidotransferase subunit A: FH508_0001305, gatA (FH508_0021105); aspartyl-tRNA(Asn)/glutamyl-tRNA(Gln) amidotransferase subunit B: gatB (FH508_0021100); aspartyl-tRNA(Asn)/glutamyl-tRNA(Gln) amidotransferase subunit C: gatC (FH508_0021110).
- L-Cysteine => L-Cysteinyl-tRNA(Cys). ATP + L-Cysteine + tRNA(Cys) <=> AMP + Diphosphate + L-Cysteinyl-tRNA(Cys) (R03650, EC 6.1.1.16). Catalysed by cysteinyl-tRNA synthetase: cysS (FH508_0023130).
- L-Glutamate => L-Glutamyl-tRNA(Gln). ATP + L-Glutamate + tRNA(Gln) <=> AMP + Diphosphate + L-Glutamyl-tRNA(Gln) (R03651, EC 6.1.1.24). Catalysed by nondiscriminating glutamyl-tRNA synthetase: gltX (FH508_0023140).
- Glutaminyl-tRNA => L-Glutamyl-tRNA(Gln). Glutaminyl-tRNA + L-Glutamate + Orthophosphate + ADP <=> L-Glutamyl-tRNA(Gln) + L-Glutamine + ATP + H2O (R03905, EC 6.3.5.7). Catalysed by aspartyl-tRNA(Asn)/glutamyl-tRNA(Gln) amidotransferase subunit A: FH508_0001305, gatA; aspartyl-tRNA(Asn)/glutamyl-tRNA(Gln) amidotransferase subunit B: gatB; aspartyl-tRNA(Asn)/glutamyl-tRNA(Gln) amidotransferase subunit C: gatC.
- Glycine => Glycyl-tRNA(Gly). ATP + Glycine + tRNA(Gly) <=> AMP + Diphosphate + Glycyl-tRNA(Gly) (R03654, EC 6.1.1.14). Catalysed by glycyl-tRNA synthetase: FH508_0015980.
- L-Histidine => L-Histidyl-tRNA(His). ATP + L-Histidine + tRNA(His) <=> AMP + Diphosphate + L-Histidyl-tRNA(His) (R03655, EC 6.1.1.21). Catalysed by histidyl-tRNA synthetase: hisS (FH508_0016600), FH508_0022660.
- L-Isoleucine => L-Isoleucyl-tRNA(Ile). ATP + L-Isoleucine + tRNA(Ile) <=> AMP + Diphosphate + L-Isoleucyl-tRNA(Ile) (R03656, EC 6.1.1.5). Catalysed by isoleucyl-tRNA synthetase: ileS (FH508_0005000).
- L-Leucine => L-Leucyl-tRNA. ATP + L-Leucine + tRNA(Leu) <=> AMP + Diphosphate + L-Leucyl-tRNA (R03657, EC 6.1.1.4). Catalysed by leucyl-tRNA synthetase: leuS (FH508_0018480).
- L-Lysine => L-Lysyl-tRNA. ATP + L-Lysine + tRNA(Lys) <=> AMP + Diphosphate + L-Lysyl-tRNA (R03658, EC 6.1.1.6). Catalysed by lysyl-tRNA synthetase, class II: lysS (FH508_0000540).
- L-Methionine => L-Methionyl-tRNA. ATP + L-Methionine + tRNA(Met) <=> AMP + Diphosphate + L-Methionyl-tRNA (R03659, EC 6.1.1.10). Catalysed by methionyl-tRNA synthetase: metG (FH508_0000315), metG (FH508_0022335).
- L-Methionyl-tRNA + 10-Formyltetrahydrofolate <=> Tetrahydrofolate + N-Formylmethionyl-tRNA (R03940, EC 2.1.2.9). Catalysed by methionyl-tRNA formyltransferase: fmt (FH508_0005200).
- L-Phenylalanine => L-Phenylalanyl-tRNA(Phe). ATP + L-Phenylalanine + tRNA(Phe) <=> AMP + Diphosphate + L-Phenylalanyl-tRNA(Phe) (R03660, EC 6.1.1.20). Catalysed by phenylalanyl-tRNA synthetase alpha chain: pheS (FH508_0017685); phenylalanyl-tRNA synthetase beta chain: pheT (FH508_0017680).
- L-Proline => L-Prolyl-tRNA(Pro). ATP + L-Proline + tRNA(Pro) <=> AMP + Diphosphate + L-Prolyl-tRNA(Pro) (R03661, EC 6.1.1.15). Catalysed by prolyl-tRNA synthetase: FH508_0005665, proS (FH508_0006445).
- L-Serine => L-Seryl-tRNA(Ser). ATP + L-Serine + tRNA(Ser) <=> AMP + Diphosphate + L-Seryl-tRNA(Ser) (R03662, EC 6.1.1.11). Catalysed by seryl-tRNA synthetase: serS (FH508_0000115).
- L-Threonine => L-Threonyl-tRNA(Thr). ATP + L-Threonine + tRNA(Thr) <=> AMP + Diphosphate + L-Threonyl-tRNA(Thr) (R03663, EC 6.1.1.3). Catalysed by threonyl-tRNA synthetase: thrS (FH508_0017890).
- L-Tryptophan => L-Tryptophanyl-tRNA(Trp). ATP + L-Tryptophan + tRNA(Trp) <=> AMP + Diphosphate + L-Tryptophanyl-tRNA(Trp) (R03664, EC 6.1.1.2). Catalysed by tryptophanyl-tRNA synthetase: trpS (FH508_0003515).
- L-Valine => L-Valyl-tRNA(Val). ATP + L-Valine + tRNA(Val) <=> AMP + Diphosphate + L-Valyl-tRNA(Val) (R03665, EC 6.1.1.9). Catalysed by valyl-tRNA synthetase: FH508_0016860.
- L-Aspartate => L-Aspartyl-tRNA(Asp). tRNA(Asp) + L-Aspartate + ATP <=> L-Aspartyl-tRNA(Asp) + Diphosphate + AMP (R05577, EC 6.1.1.12). Catalysed by aspartyl-tRNA synthetase: aspS (FH508_0016595).
- L-Glutamate => L-Glutamyl-tRNA(Glu). tRNA(Glu) + L-Glutamate + ATP <=> L-Glutamyl-tRNA(Glu) + Diphosphate + AMP (R05578, EC 6.1.1.24). Catalysed by nondiscriminating glutamyl-tRNA synthetase: gltX.
- L-Serine => L-Seryl-tRNA(Sec). ATP + L-Serine + tRNA(Sec) <=> AMP + Diphosphate + L-Seryl-tRNA(Sec) (R08218, EC 6.1.1.11). Catalysed by seryl-tRNA synthetase: serS.

## Other genes on the map
- FH508_0000050: tRNA-Ala [K14218]
- FH508_0000600: tRNA-Ala [K14218]
- FH508_0000615: tRNA-Ala [K14218]
- FH508_0001155: tRNA-Ala [K14218]
- FH508_0018705: tRNA-Ala [K14218]
- FH508_0018830: tRNA-Ala [K14218]
- FH508_0000590: tRNA-Arg [K14219]
- FH508_0001145: tRNA-Arg [K14219]
- FH508_0017520: tRNA-Arg [K14219]
- FH508_0018715: tRNA-Arg [K14219]
- FH508_0018840: tRNA-Arg [K14219]
- FH508_0019920: tRNA-Arg [K14219]
- FH508_0021620: tRNA-Arg [K14219]
- FH508_0001180: tRNA-Asn [K14220]
- FH508_0018660: tRNA-Asn [K14220]
- FH508_0018785: tRNA-Asn [K14220]
- FH508_0020500: tRNA-Asn [K14220]
- FH508_0021650: tRNA-Asn [K14220]
- FH508_0022775: tRNA-Asn [K14220]
- FH508_0001095: tRNA-Asp [K14221]
- FH508_0018680: tRNA-Asp [K14221]
- FH508_0018805: tRNA-Asp [K14221]
- FH508_0020475: tRNA-Asp [K14221]
- FH508_0021595: tRNA-Asp [K14221]
- FH508_0021640: tRNA-Asp [K14221]
- FH508_0003060: tRNA-Tyr [K14222]
- FH508_0020430: tRNA-Cys [K14222]
- FH508_0001120: tRNA-Gln [K14223]
- FH508_0020440: tRNA-Gln [K14223]
- FH508_0021635: tRNA-Gln [K14223]
- FH508_0022755: tRNA-Gln [K14223]
- FH508_0000445: tRNA-Glu [K14224]
- FH508_0001185: tRNA-Glu [K14224]
- FH508_0018650: tRNA-Glu [K14224]
- FH508_0018775: tRNA-Glu [K14224]
- FH508_0020490: tRNA-Glu [K14224]
- FH508_0021645: tRNA-Glu [K14224]
- FH508_0022770: tRNA-Glu [K14224]
- FH508_0000455: tRNA-Gly [K14225]
- FH508_0000580: tRNA-Gly [K14225]
- FH508_0001135: tRNA-Gly [K14225]
- FH508_0001170: tRNA-Gly [K14225]
- FH508_0018670: tRNA-Gly [K14225]
- FH508_0018725: tRNA-Gly [K14225]
- FH508_0018795: tRNA-Gly [K14225]
- FH508_0018850: tRNA-Gly [K14225]
- FH508_0020435: tRNA-Gly [K14225]
- FH508_0021615: tRNA-Gly [K14225]
- FH508_0001115: tRNA-His [K14226]
- FH508_0020445: tRNA-His [K14226]
- FH508_0020450: tRNA-His [K14226]
- FH508_0000045: tRNA-Ile [K14227]
- FH508_0000610: tRNA-Ile [K14227]
- FH508_0001175: tRNA-Ile [K14227]
- FH508_0018665: tRNA-Ile [K14227]
- FH508_0018790: tRNA-Ile [K14227]
- FH508_0000575: tRNA-Leu [K14228]
- FH508_0000585: tRNA-Leu [K14228]
- FH508_0001130: tRNA-Leu [K14228]
- FH508_0001140: tRNA-Leu [K14228]
- FH508_0018720: tRNA-Leu [K14228]
- FH508_0018730: tRNA-Leu [K14228]
- FH508_0018845: tRNA-Leu [K14228]
- FH508_0018855: tRNA-Leu [K14228]
- FH508_0020425: tRNA-Leu [K14228]
- FH508_0021625: tRNA-Leu [K14228]
- FH508_0000570: tRNA-Lys [K14229]
- FH508_0001125: tRNA-Lys [K14229]
- FH508_0018735: tRNA-Lys [K14229]
- FH508_0018860: tRNA-Lys [K14229]
- FH508_0021630: tRNA-Lys [K14229]
- FH508_0022750: tRNA-Lys [K14229]
- FH508_0000450: tRNA-Met [K14230]
- FH508_0001090: tRNA-Met [K14230]
- FH508_0018685: tRNA-Met [K14230]
- FH508_0018695: tRNA-Ile [K14230]
- FH508_0018700: tRNA-Met [K14230]
- FH508_0018810: tRNA-Met [K14230]
- FH508_0018820: tRNA-Ile [K14230]
- FH508_0018825: tRNA-Met [K14230]
- FH508_0020480: tRNA-Met [K14230]
- FH508_0001165: tRNA-Phe [K14231]
- FH508_0018675: tRNA-Phe [K14231]
- FH508_0018800: tRNA-Phe [K14231]
- FH508_0020470: tRNA-Phe [K14231]
- FH508_0000595: tRNA-Pro [K14232]
- FH508_0001150: tRNA-Pro [K14232]
- FH508_0018710: tRNA-Pro [K14232]
- FH508_0018835: tRNA-Pro [K14232]
- FH508_0000200: tRNA-Ser [K14233]
- FH508_0001160: tRNA-Ser [K14233]
- FH508_0018655: tRNA-Ser [K14233]
- FH508_0018690: tRNA-Ser [K14233]
- FH508_0018780: tRNA-Ser [K14233]
- FH508_0018815: tRNA-Ser [K14233]
- FH508_0020495: tRNA-Ser [K14233]
- FH508_0000565: tRNA-Thr [K14234]
- FH508_0001100: tRNA-Thr [K14234]
- FH508_0018740: tRNA-Thr [K14234]
- FH508_0018865: tRNA-Thr [K14234]
- FH508_0020465: tRNA-Thr [K14234]
- FH508_0001110: tRNA-Trp [K14235]
- FH508_0020455: tRNA-Trp [K14235]
- FH508_0001105: tRNA-Tyr [K14236]
- FH508_0020460: tRNA-Tyr [K14236]
- FH508_0022760: tRNA-Tyr [K14236]
- FH508_0000560: tRNA-Val [K14237]
- FH508_0001085: tRNA-Val [K14237]
- FH508_0018745: tRNA-Val [K14237]
- FH508_0018870: tRNA-Val [K14237]
- FH508_0020485: tRNA-Val [K14237]
- FH508_0022765: tRNA-Val [K14237]
